# Teichoic acid biosynthesis - Burkholderia pseudomallei NCTC 13179
KEGG pathway bpk00552
Organism: Burkholderia pseudomallei NCTC 13179 (Prokaryotes > Bacteria > Betaproteobacteria > Burkholderia)
Projected from a reference pathway through KEGG orthologs, so not all of it need apply to this organism.
Class: Metabolism > Glycan biosynthesis and metabolism

## Reactions
* di-trans,poly-cis-Undecaprenyl diphosphate => di-trans,poly-cis-Undecaprenyl phosphate. di-trans,poly-cis-Undecaprenyl diphosphate + H2O <=> di-trans,poly-cis-Undecaprenyl phosphate + Orthophosphate (R05627, EC 3.6.1.27). Catalysed by undecaprenyl-diphosphatase: BBK_134, uppP (BBK_2301); undecaprenyl-diphosphatase: BBK_5158.
